One subsystem of SRR9275203.asm1 (Gibbons-Lab/2021_microbiome_course_data), a genome-scale metabolic model of an organism or community that the file does not name: 202 reactions and 96 genes (part 2 of 2).
The model file names no subsystems; reactions are grouped by the subsystem or pathway that their identifiers have in BiGG, VMH, KEGG or MetaCyc, so a group may be only a fragment of its pathway.

reaction | equation | compartment | EC | gene rule | PMID
Phosphatidate transport via ABC system (n-C12:0, periplasm) | ATP [cytosol] + H2O [cytosol] + 1,2-didodecanoyl-sn-glycerol 3-phosphate [cytosol] -> ADP [cytosol] + H+ [cytosol] + 1,2-didodecanoyl-sn-glycerol 3-phosphate [periplasm] + Phosphate [cytosol] | several | - | k141_26_13 | -
Phosphatidate transport via ABC system (n-C14:0, periplasm) | ATP [cytosol] + H2O [cytosol] + 1,2-ditetradecanoyl-sn-glycerol 3-phosphate [cytosol] -> ADP [cytosol] + H+ [cytosol] + 1,2-ditetradecanoyl-sn-glycerol 3-phosphate [periplasm] + Phosphate [cytosol] | several | - | k141_26_13 | -
Phosphatidate transport via ABC system (n-C14:1, periplasm) | ATP [cytosol] + H2O [cytosol] + 1,2-ditetradec-7-enoyl-sn-glycerol 3-phosphate [cytosol] -> ADP [cytosol] + H+ [cytosol] + 1,2-ditetradec-7-enoyl-sn-glycerol 3-phosphate [periplasm] + Phosphate [cytosol] | several | - | k141_26_13 | -
Phosphatidate transport via ABC system (n-C16:0, periplasm) | ATP [cytosol] + H2O [cytosol] + 1,2-dihexadecanoyl-sn-glycerol 3-phosphate [cytosol] -> ADP [cytosol] + H+ [cytosol] + 1,2-dihexadecanoyl-sn-glycerol 3-phosphate [periplasm] + Phosphate [cytosol] | several | - | k141_26_13 | -
Phosphatidate transport via ABC system (n-C16:1, periplasm) | ATP [cytosol] + H2O [cytosol] + 1,2-dihexadec-9-enoyl-sn-glycerol 3-phosphate [cytosol] -> ADP [cytosol] + H+ [cytosol] + 1,2-dihexadec-9-enoyl-sn-glycerol 3-phosphate [periplasm] + Phosphate [cytosol] | several | - | k141_26_13 | -
Phosphatidate transport via ABC system (n-C18:0, periplasm) | ATP [cytosol] + H2O [cytosol] + 1,2-dioctadecanoyl-sn-glycerol 3-phosphate [cytosol] -> ADP [cytosol] + H+ [cytosol] + 1,2-dioctadecanoyl-sn-glycerol 3-phosphate [periplasm] + Phosphate [cytosol] | several | - | k141_26_13 | -
Phosphatidate transport via ABC system (n-C18:1, periplasm) | ATP [cytosol] + H2O [cytosol] + 1,2-dioctadec-11-enoyl-sn-glycerol 3-phosphate [cytosol] -> ADP [cytosol] + H+ [cytosol] + 1,2-dioctadec-11-enoyl-sn-glycerol 3-phosphate [periplasm] + Phosphate [cytosol] | several | - | k141_26_13 | -
Phenylacetic acid transport via sodium symport MSF | Sodium [periplasm] + Phenylacetic acid [periplasm] <-> Sodium [cytosol] + Phenylacetic acid [cytosol] | several | - | - | -
Phosphatidylethanolamine transport via ABC system (n-C12:0, periplasm) | ATP [cytosol] + H2O [cytosol] + Phosphatidylethanolamine (didodecanoyl, n-C12:0) [cytosol] -> ADP [cytosol] + H+ [cytosol] + Phosphatidylethanolamine (didodecanoyl, n-C12:0) [periplasm] + Phosphate [cytosol] | several | - | k141_26_13 | -
Phosphatidylethanolamine transport via ABC system (n-C14:0, periplasm) | ATP [cytosol] + H2O [cytosol] + Phosphatidylethanolamine (ditetradecanoyl, n-C14:0) [cytosol] -> ADP [cytosol] + H+ [cytosol] + Phosphatidylethanolamine (ditetradecanoyl, n-C14:0) [periplasm] + Phosphate [cytosol] | several | - | k141_26_13 | -
Phosphatidylethanolamine transport via ABC system (n-C14:1, periplasm) | ATP [cytosol] + H2O [cytosol] + Phosphatidylethanolamine (ditetradec-7-enoyl, n-C14:1) [cytosol] -> ADP [cytosol] + H+ [cytosol] + Phosphatidylethanolamine (ditetradec-7-enoyl, n-C14:1) [periplasm] + Phosphate [cytosol] | several | - | k141_26_13 | -
Phosphatidylethanolamine transport via ABC system (n-C16:0, periplasm) | ATP [cytosol] + H2O [cytosol] + Phosphatidylethanolamine (dihexadecanoyl, n-C16:0) [cytosol] -> ADP [cytosol] + H+ [cytosol] + Phosphatidylethanolamine (dihexadecanoyl, n-C16:0) [periplasm] + Phosphate [cytosol] | several | - | k141_26_13 | -
Phosphatidylethanolamine transport via ABC system (n-C16:1, periplasm) | ATP [cytosol] + H2O [cytosol] + Phosphatidylethanolamine (dihexadec-9enoyl, n-C16:1) [cytosol] -> ADP [cytosol] + H+ [cytosol] + Phosphatidylethanolamine (dihexadec-9enoyl, n-C16:1) [periplasm] + Phosphate [cytosol] | several | - | k141_26_13 | -
Phosphatidylethanolamine transport via ABC system (n-C18:0, periplasm) | ATP [cytosol] + H2O [cytosol] + Phosphatidylethanolamine (dioctadecanoyl, n-C18:0) [cytosol] -> ADP [cytosol] + H+ [cytosol] + Phosphatidylethanolamine (dioctadecanoyl, n-C18:0) [periplasm] + Phosphate [cytosol] | several | - | k141_26_13 | -
Phosphatidylethanolamine transport via ABC system (n-C18:1, periplasm) | ATP [cytosol] + H2O [cytosol] + Phosphatidylethanolamine (dioctadec-11-enoyl, n-C18:1) [cytosol] -> ADP [cytosol] + H+ [cytosol] + Phosphatidylethanolamine (dioctadec-11-enoyl, n-C18:1) [periplasm] + Phosphate [cytosol] | several | - | k141_26_13 | -
Phosphatidylglycerol transport via ABC system (n-C12:0, periplasm) | ATP [cytosol] + H2O [cytosol] + Phosphatidylglycerol (didodecanoyl, n-C12:0) [cytosol] -> ADP [cytosol] + H+ [cytosol] + Phosphatidylglycerol (didodecanoyl, n-C12:0) [periplasm] + Phosphate [cytosol] | several | - | k141_26_13 | -
Phosphatidylglycerol transport via ABC system (n-C14:0, periplasm) | ATP [cytosol] + H2O [cytosol] + Phosphatidylglycerol (ditetradecanoyl, n-C14:0) [cytosol] -> ADP [cytosol] + H+ [cytosol] + Phosphatidylglycerol (ditetradecanoyl, n-C14:0) [periplasm] + Phosphate [cytosol] | several | - | k141_26_13 | -
Phosphatidylglycerol transport via ABC system (n-C14:1, periplasm) | ATP [cytosol] + H2O [cytosol] + Phosphatidylglycerol (ditetradec-7-enoyl, n-C14:1) [cytosol] -> ADP [cytosol] + H+ [cytosol] + Phosphatidylglycerol (ditetradec-7-enoyl, n-C14:1) [periplasm] + Phosphate [cytosol] | several | - | k141_26_13 | -
Phosphatidylglycerol transport via ABC system (n-C16:0, periplasm) | ATP [cytosol] + H2O [cytosol] + Phosphatidylglycerol (dihexadecanoyl, n-C16:0) [cytosol] -> ADP [cytosol] + H+ [cytosol] + Phosphatidylglycerol (dihexadecanoyl, n-C16:0) [periplasm] + Phosphate [cytosol] | several | - | k141_26_13 | -
Phosphatidylglycerol transport via ABC system (n-C16:1, periplasm) | ATP [cytosol] + H2O [cytosol] + Phosphatidylglycerol (dihexadec-9-enoyl, n-C16:1) [cytosol] -> ADP [cytosol] + H+ [cytosol] + Phosphatidylglycerol (dihexadec-9-enoyl, n-C16:1) [periplasm] + Phosphate [cytosol] | several | - | k141_26_13 | -
Phosphatidylglycerol transport via ABC system (n-C18:0, periplasm) | ATP [cytosol] + H2O [cytosol] + Phosphatidylglycerol (dioctadecanoyl, n-C18:0) [cytosol] -> ADP [cytosol] + H+ [cytosol] + Phosphatidylglycerol (dioctadecanoyl, n-C18:0) [periplasm] + Phosphate [cytosol] | several | - | k141_26_13 | -
Phosphatidylglycerol transport via ABC system (n-C18:1, periplasm) | ATP [cytosol] + H2O [cytosol] + Phosphatidylglycerol (dioctadec-11-enoyl, n-C18:1) [cytosol] -> ADP [cytosol] + H+ [cytosol] + Phosphatidylglycerol (dioctadec-11-enoyl, n-C18:1) [periplasm] + Phosphate [cytosol] | several | - | k141_26_13 | -
Phosphatidylglycerophosphate transport via ABC system (n-C12:0, periplasm) | ATP [cytosol] + H2O [cytosol] + Phosphatidylglycerophosphate (didodecanoyl, n-C12:0) [cytosol] -> ADP [cytosol] + H+ [cytosol] + Phosphatidylglycerophosphate (didodecanoyl, n-C12:0) [periplasm] + Phosphate [cytosol] | several | - | k141_26_13 | -
Phosphatidylglycerophosphate transport via ABC system (n-C14:0, periplasm) | ATP [cytosol] + H2O [cytosol] + Phosphatidylglycerophosphate (ditetradecanoyl, n-C14:0) [cytosol] -> ADP [cytosol] + H+ [cytosol] + Phosphatidylglycerophosphate (ditetradecanoyl, n-C14:0) [periplasm] + Phosphate [cytosol] | several | - | k141_26_13 | -
Phosphatidylglycerophosphate transport via ABC system (n-C14:1, periplasm) | ATP [cytosol] + H2O [cytosol] + Phosphatidylglycerophosphate (ditetradec-7-enoyl, n-C14:1) [cytosol] -> ADP [cytosol] + H+ [cytosol] + Phosphatidylglycerophosphate (ditetradec-7-enoyl, n-C14:1) [periplasm] + Phosphate [cytosol] | several | - | k141_26_13 | -
Phosphatidylglycerophosphate transport via ABC system (n-C16:0, periplasm) | ATP [cytosol] + H2O [cytosol] + Phosphatidylglycerophosphate (dihexadecanoyl, n-C16:0) [cytosol] -> ADP [cytosol] + H+ [cytosol] + Phosphatidylglycerophosphate (dihexadecanoyl, n-C16:0) [periplasm] + Phosphate [cytosol] | several | - | k141_26_13 | -
Phosphatidylglycerophosphate transport via ABC system (n-C16:1, periplasm) | ATP [cytosol] + H2O [cytosol] + Phosphatidylglycerophosphate (dihexadec-9-enoyl, n-C16:1) [cytosol] -> ADP [cytosol] + H+ [cytosol] + Phosphatidylglycerophosphate (dihexadec-9-enoyl, n-C16:1) [periplasm] + Phosphate [cytosol] | several | - | k141_26_13 | -
Phosphatidylglycerophosphate transport via ABC system (n-C18:0, periplasm) | ATP [cytosol] + H2O [cytosol] + Phosphatidylglycerophosphate (dioctadecanoyl, n-C18:0) [cytosol] -> ADP [cytosol] + H+ [cytosol] + Phosphatidylglycerophosphate (dioctadecanoyl, n-C18:0) [periplasm] + Phosphate [cytosol] | several | - | k141_26_13 | -
Phosphatidylglycerophosphate transport via ABC system (n-C18:1, periplasm) | ATP [cytosol] + H2O [cytosol] + Phosphatidylglycerophosphate (dioctadec-11-enoyl, n-C18:1) [cytosol] -> ADP [cytosol] + H+ [cytosol] + Phosphatidylglycerophosphate (dioctadec-11-enoyl, n-C18:1) [periplasm] + Phosphate [cytosol] | several | - | k141_26_13 | -
Na+/Propionate symporter (periplasm) | Sodium [periplasm] + Propionate (n-C3:0) [periplasm] -> Sodium [cytosol] + Propionate (n-C3:0) [cytosol] | several | - | k141_74_35 | -
L-proline transport via ABC system (periplasm) | ATP [cytosol] + H2O [cytosol] + L-Proline [periplasm] -> ADP [cytosol] + H+ [cytosol] + Phosphate [cytosol] + L-Proline [cytosol] | several | - | k141_26_55 or k141_38_161 or (k141_38_168 and k141_38_89 and k141_38_91) or (k141_38_224 and k141_38_225 and k141_38_226 and k141_38_227 and k141_38_228) | -
L-proline reversible transport via proton symport (periplasm) | H+ [periplasm] + L-Proline [periplasm] -> H+ [cytosol] + L-Proline [cytosol] | several | - | k141_74_100 | -
Na+/Proline-L symporter (periplasm) | Sodium [periplasm] + L-Proline [periplasm] -> Sodium [cytosol] + L-Proline [cytosol] | several | - | k141_74_35 | -
Putrescine transport via ABC system (periplasm) | ATP [cytosol] + H2O [cytosol] + Putrescine [periplasm] -> ADP [cytosol] + H+ [cytosol] + Phosphate [cytosol] + Putrescine [cytosol] | several | 3.6.3.31 | k141_21_10 or k141_37_12 or k141_38_204 or k141_48_125 or k141_52_159 or k141_66_30 | -
Putrescine transport in via proton symport | H+ [periplasm] + Putrescine [periplasm] -> H+ [cytosol] + Putrescine [cytosol] | several | - | k141_38_179 | -
Quinate transport (periplasm) | Quinate [periplasm] <-> Quinate [cytosol] | several | - | - | -
Quinateproton symport transport | H+ [periplasm] + Quinate [periplasm] -> H+ [cytosol] + Quinate [cytosol] | several | - | k141_74_84 | -
R 3 Hydroxy acid transport diffusion C101   periplasm | 3 Hydroxy 4Z decenic acid [periplasm] <-> 3 Hydroxy 4Z decenic acid [cytosol] | several | - | - | -
R 3 Hydroxy acid transport diffusion C141   periplasm | 3 hydroxy cis myristol 7 en [periplasm] <-> 3 hydroxy cis myristol 7 en [cytosol] | several | - | - | -
R 3 Hydroxy acid transport diffusion C50   periplasm | 3 Hydroxypentanoic acid [periplasm] <-> 3 Hydroxypentanoic acid [cytosol] | several | - | - | -
R 3 Hydroxy acid transport diffusion C80   periplasm | 3 hydroxyoctanoic acid [periplasm] <-> 3 hydroxyoctanoic acid [cytosol] | several | - | - | -
D-ribose transport via ABC system (periplasm) | ATP [cytosol] + H2O [cytosol] + D-Ribose [periplasm] -> ADP [cytosol] + H+ [cytosol] + Phosphate [cytosol] + D-Ribose [cytosol] | several | 3.6.3.17 | k141_29_4 or k141_38_260 or k141_48_80 | -
Salmochelin S4 transport via ABC system periplasm | ATP [cytosol] + H2O [cytosol] + Salmochelin-S4 [cytosol] -> ADP [cytosol] + H+ [cytosol] + Phosphate [cytosol] + Salmochelin-S4 [periplasm] | several | - | k141_26_14 | -
L-serine via sodium symport (periplasm) | Sodium [periplasm] + L-Serine [periplasm] -> Sodium [cytosol] + L-Serine [cytosol] | several | - | k141_38_193 | -
Shikimate transport in via proton symport (periplasm) | H+ [periplasm] + Shikimate [periplasm] -> H+ [cytosol] + Shikimate [cytosol] | several | - | k141_74_84 | -
Sulfite transport via ABC system (periplasm) | ATP [cytosol] + H2O [cytosol] + Sulfite [periplasm] -> ADP [cytosol] + H+ [cytosol] + Phosphate [cytosol] + Sulfite [cytosol] | several | - | k141_38_67 or (k141_26_47 and k141_52_159 and k141_74_92) | -
Sucrose transport via PEP:Pyr  (periplasm) | Phosphoenolpyruvate [cytosol] + Sucrose [periplasm] -> Pyruvate [cytosol] + Sucrose 6-phosphate [cytosol] | several | - | k141_74_180 | -
L-threonine transport via ABC system (periplasm) | ATP [cytosol] + H2O [cytosol] + L-Threonine [periplasm] -> ADP [cytosol] + H+ [cytosol] + Phosphate [cytosol] + L-Threonine [cytosol] | several | - | k141_38_224 and k141_38_225 and k141_38_226 and k141_38_227 | -
L-threonine  via sodium symport (periplasm) | Sodium [periplasm] + L-Threonine [periplasm] -> Sodium [cytosol] + L-Threonine [cytosol] | several | - | k141_38_193 | -
Trinitrotoluene transport via diffusion  periplasm to cytosol  irreversible | 2 4 6 Trinitrotoluene [periplasm] -> 2 4 6 Trinitrotoluene [cytosol] | several | - | - | -
Trehalose transport via PEP:Pyr PTS (periplasm) | Phosphoenolpyruvate [cytosol] + Trehalose [periplasm] -> Pyruvate [cytosol] + Alpha,alpha'-Trehalose 6-phosphate [cytosol] | several | 2.7.1.69 | k141_30_132 or k141_74_180 | -
UHBZ1t LPAREN pp RPAREN | 4-Hydroxybenzoate [periplasm] + H+ [periplasm] -> 4-Hydroxybenzoate [cytosol] + H+ [cytosol] | several | - | k141_52_107 | -
Uric acid transporter | H+ [periplasm] + Urate [periplasm] -> H+ [cytosol] + Urate [cytosol] | several | - | k141_48_130 | -
Uracil transport in via proton symport (periplasm) | H+ [periplasm] + Uracil [periplasm] -> H+ [cytosol] + Uracil [cytosol] | several | - | k141_38_35 or k141_48_130 | -
Urea transport via facilitate diffusion (periplasm) | Urea [periplasm] <-> Urea [cytosol] | several | - | k141_37_28 | -
L-valine transport via ABC system (periplasm) | ATP [cytosol] + H2O [cytosol] + L-Valine [periplasm] -> ADP [cytosol] + H+ [cytosol] + Phosphate [cytosol] + L-Valine [cytosol] | several | - | (k141_38_168 and k141_38_89 and k141_38_91) or (k141_38_224 and k141_38_225 and k141_38_226 and k141_38_227) | -
Xanthine transport in via proton symport (periplasm) | H+ [periplasm] + Xanthine [periplasm] -> H+ [cytosol] + Xanthine [cytosol] | several | - | k141_38_35 or k141_48_130 | -
Xanthine reversible transport (periplasm) | Xanthine [periplasm] <-> Xanthine [cytosol] | several | - | - | -
D-xylose transport via ABC system (periplasm) | ATP [cytosol] + H2O [cytosol] + D-Xylose [periplasm] -> ADP [cytosol] + H+ [cytosol] + Phosphate [cytosol] + D-Xylose [cytosol] | several | - | k141_29_4 | -
D-xylose transport in via proton symport (periplasm) | H+ [periplasm] + D-Xylose [periplasm] -> H+ [cytosol] + D-Xylose [cytosol] | several | - | k141_26_16 or k141_52_219 or k141_77_3 | -
Autoinducer-2 ABC transporter | ATP [cytosol] + H2O [cytosol] + (2R,4S)-2-methyl-2,3,3,4-tetrahydroxytetrahydrofuran [periplasm] -> ADP [cytosol] + H+ [cytosol] + (2R,4S)-2-methyl-2,3,3,4-tetrahydroxytetrahydrofuran [cytosol] + Phosphate [cytosol] | several | - | k141_48_80 | -
Quorum signal AI-2 exporter | (2R,4S)-2-methyl-2,3,3,4-tetrahydroxytetrahydrofuran [cytosol] -> (2R,4S)-2-methyl-2,3,3,4-tetrahydroxytetrahydrofuran [periplasm] | several | - | - | -
L-arabinose transport via ABC system (periplasm) | L-Arabinose [periplasm] + ATP [cytosol] + H2O [cytosol] -> ADP [cytosol] + L-Arabinose [cytosol] + H+ [cytosol] + Phosphate [cytosol] | several | 3.6.3.17 | k141_48_80 | -
L-arabinose transport via proton antiport (periplasm) | L-Arabinose [cytosol] + H+ [periplasm] -> L-Arabinose [periplasm] + H+ [cytosol] | several | - | k141_38_84 or k141_52_167 | -
L-arabinose transport via proton symport (periplasm) | L-Arabinose [periplasm] + H+ [periplasm] -> L-Arabinose [cytosol] + H+ [cytosol] | several | - | k141_26_16 | -
Cadmium (Cd+2) transport out via proton antiport (periplasm) | Cadmium [cytosol] + H+ [periplasm] + Potassium [periplasm] -> Cadmium [periplasm] + H+ [cytosol] + Potassium [cytosol] | several | - | k141_52_152 | -
Ammonium transport out via K+ antiport (periplasm) | Potassium [cytosol] + Ammonium [periplasm] -> Potassium [periplasm] + Ammonium [cytosol] | several | - | k141_74_131 | -
Cobalt transport out via proton antiporter (periplasm) | Co2+ [cytosol] + H+ [periplasm] + Potassium [periplasm] -> Co2+ [periplasm] + H+ [cytosol] + Potassium [cytosol] | several | - | k141_52_152 | -
Nickel transport out via antiport (periplasm) | H+ [periplasm] + Potassium [periplasm] + Nickel [cytosol] -> H+ [cytosol] + Potassium [cytosol] + Nickel [periplasm] | several | - | k141_52_152 | -
Zinc transport out via antiport (periplasm) | H+ [periplasm] + Potassium [periplasm] + Zinc [cytosol] -> H+ [cytosol] + Potassium [cytosol] + Zinc [periplasm] | several | - | k141_52_152 | -
Choline transport via ABC system (periplasm) | ATP [cytosol] + Choline [periplasm] + H2O [cytosol] -> ADP [cytosol] + Choline [cytosol] + H+ [cytosol] + Phosphate [cytosol] | several | - | k141_38_204 or k141_48_65 | -
Choline transport via proton antiport (periplasm) | Choline [cytosol] + H+ [periplasm] -> Choline [periplasm] + H+ [cytosol] | several | - | - | -
D-carnitine transport via ABC system (periplasm) | ATP [cytosol] + D-Carnitine [periplasm] + H2O [cytosol] -> ADP [cytosol] + D-Carnitine [cytosol] + H+ [cytosol] + Phosphate [cytosol] | several | - | k141_26_55 | -
L-carnitine/D-carnitine antiporter (periplasm) | D-Carnitine [cytosol] + L-Carnitine [periplasm] -> D-Carnitine [periplasm] + L-Carnitine [cytosol] | several | - | - | -
Chromate transport via ABC system (periplasm) | ATP [cytosol] + Chromate [periplasm] + H2O [cytosol] -> ADP [cytosol] + Chromate [cytosol] + H+ [cytosol] + Phosphate [cytosol] | several | - | k141_38_67 or (k141_26_47 and k141_52_159 and k141_74_92) | -
Chromate transport out via proton antiport (cytoplasm to periplasm) | Chromate [cytosol] + H+ [periplasm] -> Chromate [periplasm] + H+ [cytosol] | several | - | - | -
L-cysteine export via ABC system (cytoplasm to periplasm) | ATP [cytosol] + L-Cysteine [cytosol] + H2O [cytosol] -> ADP [cytosol] + L-Cysteine [periplasm] + H+ [cytosol] + Phosphate [cytosol] | several | 3.6.3.21 | k141_40_8 or k141_74_110 or (k141_40_8 and k141_67_1) | -
L-cysteine uptake via ABC system (periplasm) | ATP [cytosol] + L-Cysteine [periplasm] + H2O [cytosol] -> ADP [cytosol] + L-Cysteine [cytosol] + H+ [cytosol] + Phosphate [cytosol] | several | 3.6.3.21 | (k141_38_167 and k141_38_93) or (k141_38_166 and k141_38_167 and k141_38_93) | -
D-arabinose transport via proton symport (periplasm) | D Arabinose [periplasm] + H+ [periplasm] -> D Arabinose [cytosol] + H+ [cytosol] | several | - | k141_26_16 | -
D-arabinose transport via proton antiport (periplasm) | D Arabinose [cytosol] + H+ [periplasm] -> D Arabinose [periplasm] + H+ [cytosol] | several | - | - | -
Glycine betaine transport via ABC system (periplasm) | ATP [cytosol] + Glycine betaine [periplasm] + H2O [cytosol] -> ADP [cytosol] + Glycine betaine [cytosol] + H+ [cytosol] + Phosphate [cytosol] | several | - | k141_38_204 or k141_48_65 | -
Glycine betaine transport via proton antiport (periplasm) | Glycine betaine [cytosol] + H+ [periplasm] -> Glycine betaine [periplasm] + H+ [cytosol] | several | - | - | -
Glycine transport in via proton symport (periplasm) | Glycine [periplasm] + H+ [periplasm] -> Glycine [cytosol] + H+ [cytosol] | several | - | k141_74_104 | -
Glycine transport via facillitated diffusion | Glycine [cytosol] <-> Glycine [periplasm] | several | - | k141_37_28 | -
Glutathione export via ABC system (cytoplasm to periplasm) | ATP [cytosol] + Reduced glutathione [cytosol] + H2O [cytosol] -> ADP [cytosol] + Reduced glutathione [periplasm] + H+ [cytosol] + Phosphate [cytosol] | several | - | k141_26_13 or k141_40_8 or k141_74_110 or (k141_40_8 and k141_67_1) | -
Reduced glutathione via ABC system (periplasm) | ATP [cytosol] + Reduced glutathione [periplasm] + H2O [cytosol] -> ADP [cytosol] + Reduced glutathione [cytosol] + H+ [cytosol] + Phosphate [cytosol] | several | - | (k141_52_128 and k141_52_96 and k141_52_97) or (k141_37_53 and k141_52_128 and k141_52_96 and k141_52_97) or (k141_52_128 and k141_52_96 and k141_52_97 and k141_52_98) | -
Lactose transport via proton aniport (periplasm) | H+ [periplasm] + Lactose [cytosol] -> H+ [cytosol] + Lactose [periplasm] | several | - | k141_38_84 or k141_52_167 | -
Lactose transport via proton symport (periplasm) | H+ [periplasm] + Lactose [periplasm] -> H+ [cytosol] + Lactose [cytosol] | several | - | k141_52_210 | -
Melibiose transport in via symport (periplasm) | H+ [periplasm] + Melibiose [periplasm] -> H+ [cytosol] + Melibiose [cytosol] | several | - | k141_77_3 | -
Melibiose transport in via antiport (periplasm) | H+ [periplasm] + Melibiose [cytosol] -> H+ [cytosol] + Melibiose [periplasm] | several | - | k141_38_84 or k141_52_167 | -
Manganese transport in via permease (no H+) | Manganese [cytosol] -> Manganese [periplasm] | several | - | k141_37_57 | -
Manganese (Mn+2) transport in via proton symport (periplasm) | H+ [periplasm] + Manganese [periplasm] -> H+ [cytosol] + Manganese [cytosol] | several | - | k141_40_19 or k141_70_23 | -
Protoheme transport via ABC system  periplasm to cytosol | ATP [cytosol] + H2O [cytosol] + Protoheme [periplasm] -> ADP [cytosol] + H+ [cytosol] + Protoheme [cytosol] + Phosphate [cytosol] | several | - | k141_48_80 | -
Protoheme transport via ABC system (periplasm) | ATP [cytosol] + H2O [cytosol] + Protoheme [cytosol] -> ADP [cytosol] + H+ [cytosol] + Protoheme [periplasm] + Phosphate [cytosol] | several | 3.6.3.41 | - | -
L-phenylalanine reversible transport via proton symport (periplasm) | H+ [periplasm] + L-Phenylalanine [periplasm] -> H+ [cytosol] + L-Phenylalanine [cytosol] | several | - | k141_74_100 or k141_74_68 | -
L-phenylalanine transport out (periplasm) | L-Phenylalanine [cytosol] -> L-Phenylalanine [periplasm] | several | - | k141_74_68 | -
Spermidine transport via ABC system (periplasm) | ATP [cytosol] + H2O [cytosol] + Spermidine [periplasm] -> ADP [cytosol] + H+ [cytosol] + Phosphate [cytosol] + Spermidine [cytosol] | several | 3.6.3.31 | k141_38_204 or k141_48_125 or k141_66_30 | -
Spermidine transport out via proton antiport (periplasm) | H+ [periplasm] + Spermidine [cytosol] -> H+ [cytosol] + Spermidine [periplasm] | several | - | - | -
L-tryptophan reversible transport via proton symport (periplasm) | H+ [periplasm] + L-Tryptophan [periplasm] -> H+ [cytosol] + L-Tryptophan [cytosol] | several | - | k141_74_100 or k141_74_68 | -
L-tryptophan transport out (periplasm) | L-Tryptophan [cytosol] -> L-Tryptophan [periplasm] | several | - | k141_74_68 | -
L-tyrosine reversible transport via proton symport (periplasm) | H+ [periplasm] + L-Tyrosine [periplasm] -> H+ [cytosol] + L-Tyrosine [cytosol] | several | - | k141_74_100 or k141_74_68 | -
L-tyrosine transport out (periplasm) | L-Tyrosine [cytosol] -> L-Tyrosine [periplasm] | several | - | k141_74_68 | -

Subsystem: Transport, Inner Membrane